Pentose and glucuronate interconversions in an organism or community that the file does not name
Subsystem of SRR9220557.asm1 (Gibbons-Lab/2021_microbiome_course_data), a genome-scale metabolic model of an organism or community that the file does not name. It holds 6 reactions and 2 genes.
The model file names no subsystems; reactions are grouped by the subsystem or pathway that their identifiers have in BiGG, VMH, KEGG or MetaCyc, so a group may be only a fragment of its pathway.

reaction | equation | compartment | EC | gene rule | PMID
D-arabinitol transport in via proton symporter | D-Arabitol [extracellular space] + H+ [extracellular space] → D-Arabitol [cytosol] + H+ [cytosol] | several | - | k141_14_556 | -
D-arabitol dehydrogenase | D-Arabitol + NAD+ ⇌ H+ + NADH + D-Xylulose | cytosol | 1.1.1.11 | - | -
Arabinose reductase | L-Arabinose + H+ + NADPH → L Arabinitol + NADP+ | cytosol | 1.1.1.2, 1.1.1.21 | k141_12_84 | -
Ribitol transport in via proton symporter | H+ [extracellular space] + Ribitol [extracellular space] → H+ [cytosol] + Ribitol [cytosol] | several | - | k141_14_556 | -
Ribitol dehydrogenase | NAD+ + Ribitol ⇌ H+ + NADH + D-Ribulose | cytosol | 1.1.1.56 | - | -
D-ribulokinase (D-ribulose) | ATP + D-Ribulose → ADP + H+ + D-Ribulose 5-phosphate | cytosol | 2.7.1.16, 2.7.1.47 | - | -

Genes: k141_14_556, k141_12_84